Citrate cycle (TCA cycle) - Streptococcus suis A7 (serotype 2)
KEGG pathway ssf00020
Organism: Streptococcus suis A7 (serotype 2) (Prokaryotes > Bacteria > Bacilli > Streptococcus)
Derived from the reference map by orthology, which does not show that the pathway is active here.
Class: Metabolism > Carbohydrate metabolism

The citrate cycle (TCA cycle, Krebs cycle) is an important aerobic pathway for the final steps of the oxidation of carbohydrates and fatty acids. The cycle starts with acetyl-CoA, the activated form of acetate, derived from glycolysis and pyruvate oxidation for carbohydrates and from beta oxidation of fatty acids. The two-carbon acetyl group in acetyl-CoA is transferred to the four-carbon compound of oxaloacetate to form the six-carbon compound of citrate. In a series of reactions two carbons in citrate are oxidized to CO2 and the reaction pathway supplies NADH for use in the oxidative phosphorylation and other metabolic processes. The pathway also supplies important precursor metabolites including 2-oxoglutarate. At the end of the cycle the remaining four-carbon part is transformed back to oxaloacetate. According to the genome sequence data, many organisms seem to lack genes for the full cycle, but contain genes for specific segments.

Citrate cycle, first carbon oxidation, oxaloacetate => 2-oxoglutarate (module M00010, complete in this genome)
(1) Oxaloacetate + Acetyl-CoA <=> Citrate. Citrate + CoA <=> Acetyl-CoA + H2O + Oxaloacetate (R00351, EC 2.3.3.5). Catalysed by 2-methylcitrate synthase: SSUA7_1055.
(2) Citrate <=> Isocitrate. Citrate <=> cis-Aconitate + H2O (R01325, EC 4.2.1.3). Catalysed by aconitate hydratase A / 2-methylisocitrate dehydratase: SSUA7_1056. Then: Isocitrate <=> cis-Aconitate + H2O (R01900, EC 4.2.1.3). Catalysed by aconitate hydratase A / 2-methylisocitrate dehydratase: SSUA7_1056. Alternatively: Citrate <=> Isocitrate (R01324, EC 4.2.1.3). Catalysed by aconitate hydratase A / 2-methylisocitrate dehydratase: SSUA7_1056.
(3) Isocitrate => 2-Oxoglutarate. Isocitrate + NADP+ <=> Oxalosuccinate + NADPH + H+ (R01899, EC 1.1.1.42). Catalysed by isocitrate dehydrogenase: SSUA7_1054. Then: Oxalosuccinate <=> 2-Oxoglutarate + CO2 (R00268, EC 1.1.1.42). Catalysed by isocitrate dehydrogenase: SSUA7_1054. Alternatively: Isocitrate + NADP+ <=> 2-Oxoglutarate + CO2 + NADPH + H+ (R00267, EC 1.1.1.42). Catalysed by isocitrate dehydrogenase: SSUA7_1054.

Pyruvate oxidation, pyruvate => acetyl-CoA (module M00307, complete in this genome)
(1) Pyruvate + Thiamin diphosphate => 2-(alpha-Hydroxyethyl)thiamine diphosphate. Pyruvate + Thiamin diphosphate <=> 2-(alpha-Hydroxyethyl)thiamine diphosphate + CO2 (R00014, EC 1.2.4.1). Catalysed by pyruvate dehydrogenase E1 component subunit alpha: SSUA7_1661; pyruvate dehydrogenase E1 component subunit beta: SSUA7_1660.
(2) 2-(alpha-Hydroxyethyl)thiamine diphosphate + Enzyme N6-(lipoyl)lysine <=> [Dihydrolipoyllysine-residue acetyltransferase] S-acetyldihydrolipoyllysine + Thiamin diphosphate (R03270, EC 1.2.4.1). Catalysed by pyruvate dehydrogenase E1 component subunit alpha: SSUA7_1661; pyruvate dehydrogenase E1 component subunit beta: SSUA7_1660.
(3) [Dihydrolipoyllysine-residue acetyltransferase] S-acetyldihydrolipoyllysine <=> Acetyl-CoA + Enzyme N6-(dihydrolipoyl)lysine. Acetyl-CoA + Enzyme N6-(dihydrolipoyl)lysine <=> CoA + [Dihydrolipoyllysine-residue acetyltransferase] S-acetyldihydrolipoyllysine (R02569, EC 2.3.1.12). Catalysed by pyruvate dehydrogenase E2 component (dihydrolipoyllysine-residue acetyltransferase): SSUA7_1659.
- Alternative to steps 1-3: Pyruvate => Acetyl-CoA. Pyruvate + CoA + NAD+ <=> Acetyl-CoA + CO2 + NADH + H+ (R00209, EC 1.2.1.104). Catalysed by pyruvate dehydrogenase E1 component subunit alpha: SSUA7_1661; pyruvate dehydrogenase E1 component subunit beta: SSUA7_1660; dihydrolipoyl dehydrogenase: SSUA7_1658; pyruvate dehydrogenase E2 component (dihydrolipoyllysine-residue acetyltransferase): SSUA7_1659.
(4) Enzyme N6-(dihydrolipoyl)lysine <=> Enzyme N6-(lipoyl)lysine. Enzyme N6-(dihydrolipoyl)lysine + NAD+ <=> Enzyme N6-(lipoyl)lysine + NADH + H+ (R07618, EC 1.8.1.4). Catalysed by dihydrolipoyl dehydrogenase: SSUA7_1658.

Compounds on the reference map, across all species
Pyruvate; Acetyl-CoA; 2-Oxoglutarate; Oxaloacetate; Succinate; Thiamin diphosphate; Phosphoenolpyruvate; Succinyl-CoA; Fumarate; (S)-Malate; Citrate; Isocitrate; cis-Aconitate; 2-(alpha-Hydroxyethyl)thiamine diphosphate; Oxalosuccinate; 3-Carboxy-1-hydroxypropyl-ThPP; Enzyme N6-(lipoyl)lysine; Enzyme N6-(dihydrolipoyl)lysine; [Dihydrolipoyllysine-residue succinyltransferase] S-succinyldihydrolipoyllysine; [Dihydrolipoyllysine-residue acetyltransferase] S-acetyldihydrolipoyllysine

Modules complete in this genome
- Citrate cycle, first carbon oxidation, oxaloacetate => 2-oxoglutarate (M00010)
- Pyruvate oxidation, pyruvate => acetyl-CoA (M00307)

Related pathways
- Glycolysis / Gluconeogenesis; Ascorbate and aldarate metabolism; Fatty acid biosynthesis; Oxidative phosphorylation; Arginine biosynthesis; Alanine, aspartate and glutamate metabolism; Valine, leucine and isoleucine degradation; Tyrosine metabolism; D-Amino acid metabolism; Glyoxylate and dicarboxylate metabolism
